NP_bin_11_pep (JianfengLiu1/Biohydrogen_GEMs_iMeta): Exchange and demand reactions
Organism: an organism or community that the file does not name
106 reactions.

Boundary reactions, extracellular space, leaves the system: 2-Phosphoglycolate; L-alanine-D-glutamate-meso-2,6-diaminoheptanedioate; Acetaldehyde; R Acetoin; Adenine; L-Arabinose; L-Arginine; Biotin; Benzoate; Cys Gly; CO2; Coenzyme A; Dextrin; Deoxyguanosine; Ferrypyoverdine P putida KT2440 specific; Folate; Fumarate; D-Galactose; L-Glutamate; Beta-1,3/1,4-glucan (Barley, n=4, Glc beta1->3,4 Glc); Beta-1,3/1,4-glucan (Barley, n=6, Glc beta1->3,4 Glc); Gly asn L; Gly asp L; Gly pro L C7H12N2O3; Guanine; L-Isoleucine; L-Leucine; Laminaribiose; L-Lysine; D-Methionine; L-Methionine; NMN; O2; Ornithine; L-Phenylalanine; Propanoyl phosphate; Proline-histidine-glutamine tripeptide; Pyridoxine; Pyoverdine P putida specific; Riboflavin C17H20N4O6; Serine-glutamine-glycine tripeptide; Starch; Thiamin; L-Threonine; Thymine; L-Tryptophan; L-Tyrosine; UDP-N-acetyl-3-O-(1-carboxyvinyl)-D-glucosamine; Undecaprenyl phosphate; Uracil; L-Valine; Xylotriose; D-Xylose; Xylan (4 backbone units, 1 glcur side chain); Xylan (8 backbone units, 2 glcur side chain); Xylobiose; Maltose; L-Histidine; D-Galacturonate; GLCN; L-Inositol; D-Mannitol; Glycerol; Methanol; Succinate; Coniferol; Formate; D-Fructose; D-Mannose; L-Aspartate; Glycine; L-Serine; L-Alanine; Acetate; TRHL; Pyruvate; L-Cysteine; Methanamine; CELB; L-Asparagine; L-Proline; Oxalate; Sucrose; L-Glutamine.

Boundary reactions, extracellular space, both ways: Arsenite; Arsenate; Calcium; Chloride; Co2+; Copper; Fe2+; Iron (Fe3+); Hydrogen peroxide; H2O; Hydrogen sulfide; H+; Potassium; Magnesium; Manganese; Sodium; Ammonium; Phosphate; Diphosphate; Zinc.

Boundary reactions, cytosol, both ways: Sulfate.

Boundary reactions, cytosol, leaves the system: Glycolaldehyde.